49319.0 (lanl/friendlyNets): Reactions with no subsystem (part 2 of 2)
Organism: Rubrobacter xylanophilus
240 reactions and 216 genes.

reaction | equation | compartment | EC | gene rule | PMID
D-alanine-poly(phosphoribitol) ligase | 45 ATP + 45 D-Alanine + Prenol-45n teichoic acid => 45 PPi + 45 AMP + 90 H+ + Prenol-45n teichoic acid-alanine substituted | cytosol | 6.1.1.13 | - | -
stearoyl-lipoteichoic acid synthesis (n=24), unlinked, D-alanine substituted | 24 ATP + 24 D-Alanine + Stearoyllipoteichoic acid (n=24), linked, unsubstituted => 24 PPi + 24 AMP + 48 H+ + Stearoyllipoteichoic acid (n=24), linked, D-alanine substituted | cytosol | - | - | -
murein D,D-endopeptidase (murein4px4p) (periplasm) | two disacharide linked murein units, tetrapeptide corsslinked tetrapeptide (A2pm->D-ala) (middle of chain) + H2O <=> two linked disacharide tetrapeptide murein units (uncrosslinked, middle of chain) | cytosol | - | WP_143527657.1 or WP_143528694.1 | -
3-hydroxyacyl-[acyl-carrier-protein] dehydratase (n-C18:1) | (R)-3-hydroxy-cis-vacc-11-enoyl-[acyl-carrier protein] <=> trans-3-cis-11-vacceoyl-[acyl-carrier protein] + H2O | cytosol | 4.2.1.61 | WP_143526935.1 | -
GDP-mannose mannosyl hydrolase | H2O + GDP-mannose <=> D-Mannose + GDP | cytosol | - | WP_143528106.1 | -
CDP-diacylglycerol synthetase (n-C12:0) | 1,2-didodecanoyl-sn-glycerol 3-phosphate + CTP => CDP-1,2-didodecanoylglycerol + PPi + H+ | cytosol | 2.7.7.41 | WP_143526955.1 | -
7-methyl-3-oxo-octanoyl-ACP:NADP+ oxidoreductase | 7-methyl-3-oxo-octanoyl-ACP + NADPH + H+ <=> NADP + 7-methyl-3-hydroxy-octanoyl-ACP | cytosol | 1.1.1.0 | WP_143528720.1 or WP_143528504.1 or WP_172620890.1 | -
7-methyl-3-hydroxy-octanoyl-ACP hydro-lyase | 7-methyl-3-hydroxy-octanoyl-ACP <=> H2O + 7-methyl-trans-oct-2-enoyl-ACP | cytosol | 4.2.1.0 | WP_143526935.1 | -
7-methyl-trans-oct-2-enoyl-ACP:NAD+ oxidoreductase (A-specific) | NADH + 7-methyl-trans-oct-2-enoyl-ACP + H+ => NAD + 7-methyl-octanoyl-ACP | cytosol | 1.3.1.0 | WP_143526443.1 | -
aldehyde dehydrogenase (aminoacetaldehyde, NAD) | Aminoacetaldehyde + H2O + NAD => NADH + Glycine + 2 H+ | cytosol | - | WP_244299869.1 or WP_143526353.1 or WP_244299894.1 or WP_143527765.1 or WP_143529000.1 | -
aminopeptidase | Ala-Leu + H2O => L-Alanine + L-Leucine | cytosol | 3.4.13.18 | WP_143527549.1 or WP_172620622.1 | -
FACOAL170(anteiso) | fa12 + ATP + CoA => fa12coa + PPi + AMP | cytosol | 6.2.1.3 | WP_143527489.1 or WP_143527737.1 or WP_197735560.1 or WP_143527855.1 or WP_197735559.1 or WP_197735583.1 or WP_244299771.1 or WP_143527260.1 or WP_143527767.1 | -
Protein biosynthesis | => Protein biosynthesis | cytosol | - | (WP_143526905.1 and WP_172620761.1 and WP_143526440.1 and WP_143527592.1 and WP_197735580.1 and WP_143527563.1 and WP_143527067.1 and WP_143527553.1 and WP_143527554.1 and WP_143526950.1 and WP_143527557.1 and WP_143526869.1 and WP_143526866.1 and WP_143527548.1 and WP_143527540.1 and WP_172620652.1 and WP_143527559.1 and WP_011564356.1 and WP_244299844.1 and WP_011565110.1 and WP_011565115.1 and WP_143526421.1 and WP_172620735.1 and WP_143527567.1 and WP_197735541.1 and WP_143526876.1 and WP_143527188.1 and WP_143529247.1 and WP_197735517.1 and WP_011566125.1 and WP_143526441.1 and WP_143528772.1 and WP_011565112.1 and WP_143526420.1 and WP_143527558.1 and WP_143527825.1 and WP_143527552.1 and WP_143526945.1 and WP_143527565.1 and WP_143528533.1 and WP_143527586.1 and WP_143526918.1 and WP_143527560.1 and WP_143527014.1 and WP_143527060.1 and WP_143529248.1 and WP_143526942.1 and WP_143527580.1 and WP_143527555.1 and WP_143527556.1 and WP_143526439.1 and WP_041328261.1 and WP_011565118.1 and WP_143526872.1 and WP_143526968.1 and WP_143529246.1 and WP_143527546.1 and WP_143527547.1 and (WP_143528186.1 or WP_143527594.1) and WP_143527183.1 and WP_143526925.1 and WP_143527572.1 and WP_143526871.1 and WP_011565089.1 and WP_143527561.1 and WP_143526670.1 and WP_219975584.1 and WP_244299853.1 and WP_041328262.1) or WP_011565122.1 or WP_143526476.1 or WP_143527608.1 or WP_143527582.1 | -
14-methyl-3-oxo-pentadecanoyl-ACP:NADP+ oxidoreductase | 14-methyl-3-oxo-pentadecanoyl-ACP + NADPH + H+ <=> 14-methyl-3-hydroxy-pentadecanoyl-ACP + NADP | cytosol | 1.1.1.0 | WP_143528720.1 or WP_143528504.1 or WP_172620890.1 | -
polyphosphate kinase | ATP + Phosphate <=> ADP + PPi | cytosol | 2.7.4.1 | WP_143528733.1 | -
dTDP-6-deoxy-L-mannose:NADP+ 4-oxidoreductase | GDP-L-rhamnose + NADP <=> GDP-4-oxo-L-rhamnose + NADPH + H+ | cytosol | 1.1.1.133 | WP_143528624.1 | -
6-methyl-3-oxo-octanoyl-ACP:NADP+ oxidoreductase | 6-methyl-3-oxo-octanoyl-ACP + NADPH + H+ <=> NADP + 6-methyl-3-hydroxy-octanoyl-ACP | cytosol | 1.1.1.0 | WP_143528720.1 or WP_143528504.1 or WP_172620890.1 | -
6-methyl-3-hydroxy-octanoyl-ACP hydro-lyase | 6-methyl-3-hydroxy-octanoyl-ACP <=> H2O + 6-methyl-trans-oct-2-enoyl-ACP | cytosol | 4.2.1.0 | WP_143526935.1 | -
6-methyl-trans-oct-2-enoyl-ACP:NAD+ oxidoreductase (A-specific) | 6-methyl-trans-oct-2-enoyl-ACP + NADH + H+ => 6-methyl-octanoyl-ACP + NAD | cytosol | 1.3.1.0 | WP_143526443.1 | -
CDP-diacylglycerol synthetase (n-C16:1) | 1,2-dihexadec-9-enoyl-sn-glycerol 3-phosphate + CTP => PPi + H+ + CDP-1,2-dihexadec-9-enoylglycerol | cytosol | 2.7.7.41 | WP_143526955.1 | -
anteisopentadecanoyl-phosphatidate cytidylyltransferase | 1,2-dianteisopentadecanoyl-sn-glycerol 3-phosphate + CTP => PPi + H+ + CDP-1,2-dianteisopentadecanoylglycerol | cytosol | 2.7.7.41 | WP_143526955.1 | -
N-Acetyl-D-glucosamine(anhydrous)N-Acetylmuramyl-tripeptide amidase | N-Acetyl-D-glucosamine(anhydrous)N-Acetylmuramyl-tripeptide + H2O <=> L-alanine-D-glutamate-meso-2,6-diaminoheptanedioate + N-Acetyl-D-glucosamine(anhydrous)N-Acetylmuramic acid | cytosol | - | WP_143528020.1 | -
anhydrous-N-Acetylmuramyl-tripeptide amidase | 1,6-anhydrous-N-Acetylmuramyl-tripeptide + H2O <=> 1,6-anhydrous-N-Acetylmuramate + L-alanine-D-glutamate-meso-2,6-diaminoheptanedioate | cytosol | - | WP_143528020.1 | -
anhydrous-N-Acetylmuramyl-tetrapeptide amidase | 1,6-anhydrous-N-Acetylmuramyl-tetrapeptide + H2O <=> L-alanine-D-glutamate-meso-2,6-diaminoheptanedioate-D-alanine + 1,6-anhydrous-N-Acetylmuramate | cytosol | - | WP_143528020.1 | -
N-Acetyl-D-glucosamine(anhydrous)N-Acetylmuramyl-tetrapeptide amidase | N-Acetyl-D-glucosamine(anhydrous)N-Acetylmuramyl-tetrapeptide + H2O <=> L-alanine-D-glutamate-meso-2,6-diaminoheptanedioate-D-alanine + N-Acetyl-D-glucosamine(anhydrous)N-Acetylmuramic acid | cytosol | - | WP_143528020.1 | -
12-methyl-3-oxo-tetra-decanoyl-ACP:NADP+ oxidoreductase | 12-methyl-3-oxo-tetra-decanoyl-ACP + NADPH + H+ <=> NADP + 12-methyl-3-hydroxy-tetra-decanoyl-ACP | cytosol | 1.1.1.0 | WP_143528720.1 or WP_143528504.1 or WP_172620890.1 | -
12-methyl-3-hydroxy-tetra-decanoyl-ACP hydro-lyase | 12-methyl-3-hydroxy-tetra-decanoyl-ACP <=> 12-methyl-trans-tetra-dec-2-enoyl-ACP + H2O | cytosol | 4.2.1.0 | WP_143526935.1 | -
12-methyl-trans-tetra-dec-2-enoyl-ACP:NAD+ oxidoreductase (A-specific) | NADH + H+ + 12-methyl-trans-tetra-dec-2-enoyl-ACP => 12-methyl-tetra-decanoyl-ACP + NAD | cytosol | 1.3.1.0 | WP_143526443.1 | -
iron (III) dicitrate transport via ABC system | 2 Citrate [extracellular space] + H2O [cytosol] + ATP [cytosol] + fe3 [extracellular space] => 2 Citrate [cytosol] + ADP [cytosol] + Phosphate [cytosol] + H+ [cytosol] + fe3 [cytosol] | several | - | WP_143528894.1 or WP_143528895.1 or WP_244299778.1 | -
14-methyl-3-oxo-hexa-decanoyl-ACP:NADP+ oxidoreductase | 14-methyl-3-oxo-hexa-decanoyl-ACP + NADPH + H+ <=> 14-methyl-3-hydroxy-hexa-decanoyl-ACP + NADP | cytosol | 1.1.1.0 | WP_143528720.1 or WP_143528504.1 or WP_172620890.1 | -
fatty-acid--CoA ligase (hexadecenoate), peroxisomal | ATP + CoA + hexadecenoate => Hexadecenoyl-CoA + PPi + AMP | cytosol | - | WP_143527489.1 or WP_143527737.1 or WP_197735560.1 or WP_143527855.1 or WP_197735559.1 or WP_197735583.1 or WP_244299771.1 or WP_143527260.1 or WP_143527767.1 | -
1-Deoxy-D-xylulose kinase | 1-Deoxy-D-xylulose + ATP => ADP + H+ + 1-deoxy-D-xylulose5-phosphate | cytosol | 2.7.1.- | WP_143528876.1 | -
3-Phospho-D-glyceroyl phosphate phosphohydrolase | H2O + 1,3-Bisphospho-D-glycerate => Phosphate + H+ + 3-Phosphoglycerate | cytosol | 3.6.1.7 | WP_143526385.1 | -
11-methyl-3-oxo-dodecanoyl-ACP:NADP+ oxidoreductase | 11-methyl-3-oxo-dodecanoyl-ACP + NADPH + H+ <=> 11-methyl-3-hydroxy-dodecanoyl-ACP + NADP | cytosol | 1.1.1.0 | WP_143528720.1 or WP_143528504.1 or WP_172620890.1 | -
15-methyl-3-oxo-hexa-decanoyl-ACP:NADP+ oxidoreductase | 15-methyl-3-oxo-hexa-decanoyl-ACP + NADPH + H+ <=> 15-methyl-3-hydroxy-hexa-decanoyl-ACP + NADP | cytosol | 1.1.1.0 | WP_143528720.1 or WP_143528504.1 or WP_172620890.1 | -
1-octadec-7-enoyl-sn-glycerol 3-phosphate O-acyltransferase (n-C18:1) | Octadecenoyl-ACP + 1-octadec-11-enoyl-sn-glycerol 3-phosphate + H+ => 1,2-dioctadec-11-enoyl-sn-glycerol 3-phosphate + ACP | cytosol | 2.3.1.51 | WP_143526988.1 | -
CDP-diacylglycerol synthetase (n-C18:1) | CTP + 1,2-dioctadec-11-enoyl-sn-glycerol 3-phosphate => PPi + H+ + CDP-1,2-dioctadec-11-enoylglycerol | cytosol | 2.7.7.41 | WP_143526955.1 | -
11-methyl-trans-dodec-2-enoyl-ACP:NAD+ oxidoreductase (A-specific) | 11-methyl-trans-dodec-2-enoyl-ACP + NADH + H+ => 11-methyl-dodecanoyl-ACP + NAD | cytosol | 1.3.1.0 | WP_143526443.1 | -
anteisoheptadecanoyl-phosphatidate cytidylyltransferase | 1,2-dianteisoheptadecanoyl-sn-glycerol 3-phosphate + CTP => PPi + H+ + CDP-1,2-dianteisoheptadecanoylglycerol | cytosol | 2.7.7.41 | WP_143526955.1 | -
3-hydroxyacyl-[acyl-carrier-protein] dehydratase (n-C18:0) | R-3-Hydroxyoctadecanoyl-acyl-carrierprotein- <=> trans-octadec-2-enoyl-[acyl-carrier protein] + H2O | cytosol | 4.2.1.61 | WP_143526935.1 | -
enoyl-[acyl-carrier-protein] reductase (NADH) (n-C18:0) | NADH + H+ + trans-octadec-2-enoyl-[acyl-carrier protein] <=> Octadecanoyl-ACP + NAD | cytosol | 1.3.1.9 | WP_143526443.1 | -
3-Oxooctodecanoyl-ACP:malonyl-[acyl-carrier-protein] C-acyltransferase (decarboxylating) | hexadecanoyl-acp + Malonyl-acyl-carrierprotein- => CO2 + ACP + 3-Oxooctodecanoyl-ACP | cytosol | 2.3.1.0 | WP_244299828.1 or WP_143526937.1 | -
3-Hydroxyoctodecanoyl-ACP:NADP+ oxidoreductase | 3-Oxooctodecanoyl-ACP + NADPH + H+ <=> 3-Hydroxyoctodecanoyl-ACP + NADP | cytosol | 1.1.1.0 | WP_143526936.1 or WP_143528720.1 or WP_143528504.1 or WP_172620890.1 | -
trans-Octodec-2-enoyl-ACP hydro-lyase | 3-Hydroxyoctodecanoyl-ACP <=> trans-Octodec-2-enoyl-ACP + H2O | cytosol | 4.2.1.0 | WP_143526935.1 | -
isopentadecanoyl-lipoteichoic acid synthesis (n=24), linked, N-acetylglucosamine substituted | Isopentadecanoyllipoteichoic acid (n=24), linked, unsubstituted + 24 UDP-N-acetylglucosamine <=> Isopentadecanoyllipoteichoic acid (n=24), linked, N-acetyl-D-glucosamine + 24 UDP | cytosol | 2.7.8.- | WP_143528635.1 | -
9-methyl-3-oxo-decanoyl-ACP:NADP+ oxidoreductase | 9-methyl-3-oxo-decanoyl-ACP + NADPH + H+ <=> 9-methyl-3-hydroxy-decanoyl-ACP + NADP | cytosol | 1.1.1.0 | WP_143528720.1 or WP_143528504.1 or WP_172620890.1 | -
9-methyl-3-hydroxy-decanoyl-ACP hydro-lyase | 9-methyl-3-hydroxy-decanoyl-ACP <=> 9-methyl-trans-dec-2-enoyl-ACP + H2O | cytosol | 4.2.1.0 | WP_143526935.1 | -
9-methyl-trans-dec-2-enoyl-ACP:NAD+ oxidoreductase (A-specific) | NADH + H+ + 9-methyl-trans-dec-2-enoyl-ACP => 9-methyl-decanoyl-ACP + NAD | cytosol | 1.3.1.0 | WP_143526443.1 | -
ATP:5-dehydro-2-deoxy-D-gluconate 6-phosphotransferase | ATP + DKH => ADP + H+ + DKHP | cytosol | - | WP_143527249.1 | -
10-methyl-trans-dodec-2-enoyl-ACP:NAD+ oxidoreductase (A-specific) | 10-methyl-trans-dodec-2-enoyl-ACP + NADH + H+ => 10-methyl-dodecanoyl-ACP + NAD | cytosol | 1.3.1.0 | WP_143526443.1 | -
FACOAL140(ISO) | fa1 + ATP + CoA => fa1coa + PPi + AMP | cytosol | 6.2.1.3 | WP_143527489.1 or WP_143527737.1 or WP_197735560.1 or WP_143527855.1 or WP_197735559.1 or WP_197735583.1 or WP_244299771.1 or WP_143527260.1 or WP_143527767.1 | -
CDP-diacylglycerol synthetase (n-C16:0) | 1,2-dihexadecanoyl-sn-glycerol 3-phosphate + CTP => PPi + H+ + CDP-1,2-dihexadecanoylglycerol | cytosol | 2.7.7.41 | WP_143526955.1 | -
Glycolate oxidase | Glycolate + Ubiquinone-8 <=> Glyoxalate + Ubiquinol-8 | cytosol | - | WP_143528158.1 and WP_143528156.1 and WP_244299695.1 | -
aldehyde dehydrogenase (glyoxylate, NAD) | H2O + NAD + Glyoxalate <=> Oxalate + NADH + 2 H+ | cytosol | - | WP_244299869.1 or WP_143526353.1 or WP_244299894.1 or WP_143527765.1 or WP_143529000.1 | -
RXN-13329 | NH3 + Glyoxalate => H2O + Iminoglycine | cytosol | - | - | -
PPTT | Isopentenyldiphosphate + pendp => PPi + H+ + all-trans-Hexaprenyl diphosphate | cytosol | 2.5.1.-, 2.5.1.33 | WP_172620714.1 | -
trans-hexaprenyltranstransferase | Isopentenyldiphosphate + all-trans-Hexaprenyl diphosphate => all-trans-Heptaprenyl diphosphate + PPi + H+ | cytosol | 2.5.1.-, 2.5.1.30 | WP_172620714.1 | -
rxn12008 | Isopentenyldiphosphate + all-trans-Heptaprenyl diphosphate => PPi + H+ + Farnesylfarnesylgeraniol | cytosol | 2.5.1.- | - | -
4-methyl-trans-pent-2-enoyl-ACP:NAD+ oxidoreductase (A-specific) | 4-methyl-trans-pent-2-enoyl-ACP + NADH + H+ => 4-methyl-pentanoyl-ACP + NAD | cytosol | 1.3.1.0 | WP_143526443.1 | -
12-methyl-trans-tridec-2-enoyl-ACP:NAD+ oxidoreductase (A-specific) | 12-methyl-trans-tridec-2-enoyl-ACP + NADH + H+ => 12-methyl-tridecanoyl-ACP + NAD | cytosol | 1.3.1.0 | WP_143526443.1 | -
Glycerone phosphate phosphohydrolase (alkaline optimum) | H2O + Glycerone-phosphate => Phosphate + Glycerone | cytosol | 3.1.3.1, 3.1.3.2 | WP_143528246.1 or WP_172620884.1 or WP_143527119.1 | -
4a-hydroxytetrahydrobiopterin hydro-lyase | 4a-Hydroxytetrahydrobiopterin <=> Dihydrobiopterin + H2O | cytosol | 4.2.1.96 | WP_143527474.1 | -
FACOAL170(ISO) | fa11 + ATP + CoA => fa11coa + PPi + AMP | cytosol | 6.2.1.3 | WP_143527489.1 or WP_143527737.1 or WP_197735560.1 or WP_143527855.1 or WP_197735559.1 or WP_197735583.1 or WP_244299771.1 or WP_143527260.1 or WP_143527767.1 | -
14-methyl-trans-hexa-dec-2-enoyl-ACP:NAD+ oxidoreductase (A-specific) | 14-methyl-trans-hexa-dec-2-enoyl-ACP + NADH + H+ => 14-methyl-hexa-decanoyl-ACP + NAD | cytosol | 1.3.1.0 | WP_143526443.1 | -
FACOAL150(ISO) | fa3 + ATP + CoA => fa3coa + PPi + AMP | cytosol | 6.2.1.3 | WP_143527489.1 or WP_143527737.1 or WP_197735560.1 or WP_143527855.1 or WP_197735559.1 or WP_197735583.1 or WP_244299771.1 or WP_143527260.1 or WP_143527767.1 | -
isopentadecanoyl-phosphatidate cytidylyltransferase | 1,2-diisopentadecanoyl-sn-glycerol 3-phosphate + CTP => PPi + H+ + CDP-1,2-diisopentadecanoylglycerol | cytosol | 2.7.7.41 | WP_143526955.1 | -
3-Hydroxy-2-methylpropanoate:NAD+ oxidoreductase | 3-Hydroxyisobutyrate + NAD <=> NADH + H+ + 3-Oxo-2-methylpropanoate | cytosol | 1.1.1.31 | WP_143527850.1 or WP_143527279.1 | -
Dihydrolipoamide:NAD+ oxidoreductase | NAD + Dihydrolipoamide <=> NADH + H+ + Lipoamide | cytosol | 1.8.1.4 | WP_143527909.1 or WP_143527909.1 | -
Glycolate oxidase | Glycolate + Menaquinone 8 => Glyoxalate + Menaquinol 8 | cytosol | - | WP_143528158.1 and WP_143528156.1 and WP_244299695.1 | -
isohexadecanoyl-lipoteichoic acid synthesis (n=24), linked, N-acetylglucosamine substituted | Isohexadecanoyllipoteichoic acid (n=24), linked, unsubstituted + 24 UDP-N-acetylglucosamine <=> Isohexadecanoyllipoteichoic acid (n=24), linked, N-acetyl-D-glucosamine + 24 UDP | cytosol | 2.7.8.- | WP_143528635.1 | -
murein D,D-endopeptidase (murein4px4px4p) (periplasm) | three disacharide linked murein units (tetrapeptide crosslinked tetrapeptide (A2pm->D-ala) & tetrapeptide corsslinked tetrapeptide (A2pm->D-ala)) (middle of chain) + H2O <=> three disacharide linked murein units (tetrapeptide crosslinked tetrapeptide (A2pm->D-ala), one uncrosslinked tetrapaptide) (middle of chain) | cytosol | - | WP_143527657.1 or WP_143528694.1 | -
4-methyl-trans-hex-2-enoyl-ACP:NAD+ oxidoreductase (A-specific) | 4-methyl-trans-hex-2-enoyl-ACP + NADH + H+ => 4-methyl-hexanoyl-ACP + NAD | cytosol | 1.3.1.0 | WP_143526443.1 | -
6-methyl-3-oxo-heptanoyl-ACP:NADP+ oxidoreductase | 6-methyl-3-oxo-heptanoyl-ACP + NADPH + H+ <=> 6-methyl-3-hydroxy-heptanoyl-ACP + NADP | cytosol | 1.1.1.0 | WP_143528720.1 or WP_143528504.1 or WP_172620890.1 | -
8-methyl-trans-non-2-enoyl-ACP:NAD+ oxidoreductase (A-specific) | 8-methyl-trans-non-2-enoyl-ACP + NADH + H+ => 8-methyl-nonanoyl-ACP + NAD | cytosol | 1.3.1.0 | WP_143526443.1 | -
Undecaprenyl-diphospho-N-acetylmuramoyl-(N-acetylglucosamine)- | ATP + NH3 + Undecaprenyl-diphospho-N-acetylmuramoyl--N-acetylglucosamine-L-ala-D-glu-meso-2-6-diaminopimeloyl-D-ala-D-ala => Undecaprenyl-diphospho-N-acetylmuramoyl-(N-acetylglucosamine)-L-alanyl-D-glutaminyl-meso-2,6-diaminopimeloyl-D-alanyl-D-alanine + ADP + Phosphate + H+ | cytosol | 6.3.1.2 | WP_143526704.1 | -
1,4-alpha-glucan-branching enzyme | Glycogen + Phosphate <=> glycogen(n-1) + Glucose-1-phosphate | cytosol | - | WP_244299764.1 | -
Maltodextrin phosphorylase (maltopentaose) | Maltopentaose + Phosphate <=> Glucose-1-phosphate + Maltotetraose | cytosol | - | WP_244299764.1 | -
Maltodextrin phosphorylase (maltohexaose) | Phosphate + Maltohexaose <=> Glucose-1-phosphate + Maltopentaose | cytosol | - | WP_244299764.1 | -
3-hydroxyacyl-[acyl-carrier-protein] dehydratase (n-C14:1) | (R)-3-hydroxy-cis-myristol-7-eoyl-[acyl-carrier protein] <=> trans-3-cis-7-myristoleoyl-[acyl-carrier protein] + H2O | cytosol | 4.2.1.61 | WP_143526935.1 | -
8-methyl-3-oxo-decanoyl-ACP:NADP+ oxidoreductase | 8-methyl-3-oxo-decanoyl-ACP + NADPH + H+ <=> 8-methyl-3-hydroxy-decanoyl-ACP + NADP | cytosol | 1.1.1.0 | WP_143528720.1 or WP_143528504.1 or WP_172620890.1 | -
Acetamide amidohydrolase | Acetamide + H2O => NH3 + Acetate | cytosol | 3.5.1.4 | WP_143528879.1 or WP_143526827.1 | -
4-methyl-3-oxo-hexanoyl-ACP:NADP+ oxidoreductase | 4-methyl-3-oxo-hexanoyl-ACP + NADPH + H+ <=> 4-methyl-3-hydroxy-hexanoyl-ACP + NADP | cytosol | 1.1.1.0 | WP_143528720.1 or WP_143528504.1 or WP_172620890.1 | -
myristoyl-lipoteichoic acid synthesis (n=24), linked, N-acetylglucosamine substituted | Myristoyllipoteichoic acid (n=24), linked, unsubstituted + 24 UDP-N-acetylglucosamine <=> Myristoyllipoteichoic acid (n=24), linked, N-acetyl-D-glucosamine + 24 UDP | cytosol | 2.7.8.- | WP_143528635.1 | -
isoheptadecanoyl-phosphatidate cytidylyltransferase | 1,2-diisoheptadecanoyl-sn-glycerol 3-phosphate + CTP => PPi + H+ + CDP-1,2-diisoheptadecanoylglycerol | cytosol | 2.7.7.41 | WP_143526955.1 | -
10-methyl-3-oxo-dodecanoyl-ACP:NADP+ oxidoreductase | 10-methyl-3-oxo-dodecanoyl-ACP + NADPH + H+ <=> 10-methyl-3-hydroxy-dodecanoyl-ACP + NADP | cytosol | 1.1.1.0 | WP_143528720.1 or WP_143528504.1 or WP_172620890.1 | -
12-methyl-3-oxo-tridecanoyl-ACP:NADP+ oxidoreductase | 12-methyl-3-oxo-tridecanoyl-ACP + NADPH + H+ <=> 12-methyl-3-hydroxy-tridecanoyl-ACP + NADP | cytosol | 1.1.1.0 | WP_143528720.1 or WP_143528504.1 or WP_172620890.1 | -
isotetradecanoyl-lipoteichoic acid synthesis (n=24), linked, N-acetylglucosamine substituted | Isotetradecanoyllipoteichoic acid (n=24), linked, unsubstituted + 24 UDP-N-acetylglucosamine <=> Isotetradecanoyllipoteichoic acid (n=24), linked, N-acetyl-D-glucosamine + 24 UDP | cytosol | 2.7.8.- | WP_143528635.1 | -
polyphosphate kinase | ATP + PPi + H+ <=> ADP + Triphosphate | cytosol | 2.7.4.1 | WP_143528733.1 | -
Triphosphate phosphohydrolase | H2O + Triphosphate => Phosphate + PPi + 2 H+ | cytosol | 3.6.1.1, 3.6.1.25 | WP_143528735.1 | -
adenylate kinase (Inorganic triphosphate) | AMP + Triphosphate <=> ADP + PPi | cytosol | - | WP_143527550.1 | -
rxn42230_c0 | Reduced-Flavoproteins + 2 Cbi(II) + 2 ATP <=> Oxidized-Flavoproteins + 3 H+ + 2 Triphosphate + 2 Adenosyl cobinamide | cytosol | 2.5.1.17 | WP_143528289.1 or WP_143529056.1 | -
fatty-acid--CoA ligase (octadecenoate) | octadecenoate + ATP + CoA => Octadecenoyl-CoA + PPi + AMP | cytosol | - | WP_143527489.1 or WP_143527737.1 or WP_197735560.1 or WP_143527855.1 or WP_197735559.1 or WP_197735583.1 or WP_244299771.1 or WP_143527260.1 or WP_143527767.1 | -
5-methyl-trans-hex-2-enoyl-ACP:NAD+ oxidoreductase (A-specific) | 5-methyl-trans-hex-2-enoyl-ACP + NADH + H+ => 5-methyl-hexanoyl-ACP + NAD | cytosol | 1.3.1.0 | WP_143526443.1 | -
(S)-2-Aceto-2-hydroxybutanoate pyruvate-lyase (carboxylating) | 2-Oxobutyrate + 2-Hydroxyethyl-ThPP <=> TPP + 2-Aceto-2-hydroxybutanoate | cytosol | 2.2.1.6 | WP_143528601.1 and WP_143528602.1 | -
Amylomaltase (maltohexaose) | Maltose + Maltohexaose <=> Maltoheptaose + D-Glucose | cytosol | 2.4.1.25 | WP_143528255.1 | -
D-glucose aldose-ketose-isomerase | D-Glucose <=> D-Fructose | cytosol | 5.3.1.5 | WP_143528875.1 | -
ATP:D-fructose 6-phosphotransferase | D-Fructose + ATP => ADP + H+ + D-fructose-6-phosphate | cytosol | 2.7.1.1, 2.7.1.4 | WP_172620759.1 | -
4-(phosphonooxy)threonine:NAD oxidoreductase | NAD + 4-(Phosphonooxy)-threonine => 3-Amino-2-oxopropyl phosphate + NADH + CO2 | cytosol | 1.1.1.262 | WP_197735480.1 | -
rxn04132 | H2O + 5-Hydroxyisourate => CO2 + H+ + (R)-Allantoin | cytosol | - | - | -
rxn04133 | H2O + 5-Hydroxyisourate => CO2 + H+ + Allantoin | cytosol | - | - | -
Allantoin amidohydrolase | Allantoin + H2O <=> Allantoate | cytosol | 3.5.2.5 | WP_143528175.1 | -
enterobactin Fe(III) binding (spontaneous) | Enterobactin + fe3 => Fe-enterochlin | extracellular space | - | - | -
TECA4S | 30 UDP-N-acetyl-D-galactosamine + H2O + 30 UDP-glucose => 30 UDP + 30 H+ + 30 UMP + tcam | cytosol | - | - | -
stearoyl-UDP-glucosyltransferase (monoglucosyl) | 1,2-Diacyl-sn-glycerol dioctadecanoyl + UDP-glucose => Monoglucosyl-1,2 distearoylglycerol + UDP | cytosol | - | - | -
stearoyl-UDP-glucosyltransferase (diglucosyl) | UDP-glucose + Monoglucosyl-1,2 distearoylglycerol => UDP + Diglucosyl-1,2 distearoylglycerol | cytosol | - | - | -
stearoyl-lipoteichoic acid synthesis (n=24), linked, unsubstituted | 24 CDPglycerol + Diglucosyl-1,2 distearoylglycerol => 24 CMP + 24 H+ + Stearoyllipoteichoic acid (n=24), linked, unsubstituted | cytosol | 2.7.8.12 | - | -
stearoyl-lipoteichoic acid synthesis (n=24), linked, N-acetylglucosamine substituted | Stearoyllipoteichoic acid (n=24), linked, unsubstituted + 24 UDP-N-acetylglucosamine <=> Stearoyllipoteichoic acid (n=24), linked, N-acetyl-D-glucosamine + 24 UDP | cytosol | 2.7.8.- | WP_143528635.1 | -
stearoyl-lipoteichoic acid synthesis (n=24), linked, glucose substituted | 24 UDP-glucose + Stearoyllipoteichoic acid (n=24), linked, unsubstituted => 24 UDP + Stearoyllipoteichoic acid (n=24), linked, glucose substituted | cytosol | 2.4.1.52 | - | -
diacylglycerol kinase (n-C18:0) | ATP + 1,2-Diacyl-sn-glycerol dioctadecanoyl => ADP + 1,2-dioctadecanoyl-sn-glycerol 3-phosphate | cytosol | 2.7.1.107 | - | -
CDP-diacylglycerol synthetase (n-C18:0) | 1,2-dioctadecanoyl-sn-glycerol 3-phosphate + CTP => CDP-1,2-dioctadecanoylglycerol + PPi + H+ | cytosol | 2.7.7.41 | WP_143526955.1 | -
Adenosine 3',5'-bisphosphate 3'-phosphohydrolase | H2O + Adenosine 3-5-bisphosphate => Phosphate + AMP | cytosol | 3.1.3.7 | - | -
CDP-glycerol:poly(glycerophosphate) glycerophosphotransferase | 45 CDPglycerol + N-Acetyl-beta-D-mannosaminyl-1,4-N-acetyl-D- glucosaminyldiphosphoundecaprenol => 45 CMP + 45 H+ + Prenol-45n teichoic acid | cytosol | 2.7.8.12 | - | -
Poly(glycerol-phosphate) alpha-glucosyltransferase | 45 UDP-glucose + Prenol-45n teichoic acid => 45 UDP + Prenol-45n teichoic acid-glucose substituted | cytosol | 2.4.1.52 | - | -
riboflavin synthase alpha chain | 5-Amino-6--5-phosphoribitylaminouracil + 4--1-D-Ribitylamino-5-aminouracil => Phosphate + 2 6-7-Dimethyl-8--1-D-ribityllumazine | cytosol | - | - | -
4-amino-2-methyl-5-phosphomethylpyrimidine synthetase | H2O + AIR => 2 Formate + 4 H+ + 4-Amino-5-phosphomethyl-2-methylpyrimidine | cytosol | - | - | -
Nitrite reductase cytochrome-c type | H2O + NO + Cytochrome-C-red => H+ + Nitrite + Cytochrome-C-ox | cytosol | - | - | -
biotin-carboxyl-carrier-protein:carbon-dioxide ligase (ADP-forming) | H2CO3 + Holo-[carboxylase] + ATP => Carboxybiotin-carboxyl-carrier protein + ADP + Phosphate + H+ | cytosol | 6.3.4.14 | (WP_143527095.1 or WP_143527867.1 or WP_143528486.1) and (WP_244299914.1 or WP_143528485.1 or WP_143527867.1) | -
Acetyl-CoA:carbon-dioxide ligase (ADP-forming) | Acetyl-CoA + Carboxybiotin-carboxyl-carrier protein => Malonyl-CoA + Holo-[carboxylase] | cytosol | 6.4.1.2 | (WP_274596075.1 or WP_143527869.1 or WP_244299878.1) and (WP_274596075.1 or WP_143527512.1 or WP_143527869.1) | -
quinone reductase | 2-Demethylmenaquinone 8 + NADH + H+ => NAD + 2-Demethylmenaquinol 8 | cytosol | 1.6.5.2, 1.6.5.3 | WP_244299829.1 or WP_244299836.1 or WP_172620620.1 | -
fumarate reductase | Fumarate + 2-Demethylmenaquinol 8 => Succinate + 2-Demethylmenaquinone 8 | cytosol | 1.3.99.1 | - | -
Glycolate oxidase | Glycolate + 2-Demethylmenaquinone 8 => Glyoxalate + 2-Demethylmenaquinol 8 | cytosol | - | WP_143528158.1 and WP_143528156.1 and WP_244299695.1 | -